One subsystem of KBase model GCF_000165715.2, a genome-scale metabolic model of Rubinisphaera brasiliensis DSM 5305: 13 reactions and 6 genes.
The model file names no subsystems; reactions are grouped by the subsystem or pathway that their identifiers have in BiGG, VMH, KEGG or MetaCyc, so a group may be only a fragment of its pathway.

reaction | equation | compartment | EC | gene rule | PMID
rxn03397_c0 | S-Adenosyl-L-methionine + 2-Octaprenyl-6-methoxy-1,4-benzoquinone => S-Adenosyl-homocysteine + H+ + 2-Octaprenyl-3-methyl-6-methoxy-1,4-benzoquinone | cytosol | 2.1.1.201 | PLABR_RS10290 | -
2-Octaprenyl-3-methyl-6-methoxy-1,4-benzoquinone ,NADPH2:oxygen oxidoreductase | NADPH + O2 + H+ + 2-Octaprenyl-3-methyl-6-methoxy-1,4-benzoquinone => H2O + NADP + 2-Octaprenyl-3-methyl-5-hydroxy-6-methoxy-1,4-benzoquinone | cytosol | 1.14.13.- | - | -
3-demethylubiquinone-9 3-o-methyltransferase | S-Adenosyl-L-methionine + 2-Octaprenyl-3-methyl-5-hydroxy-6-methoxy-1,4-benzoquinone => S-Adenosyl-homocysteine + H+ + Ubiquinone-8 | cytosol | 2.1.1.64 | - | -
L-Tyrosine:2-oxoglutarate aminotransferase | 2-Oxoglutarate + L-Tyrosine <=> L-Glutamate + p-hydroxyphenylpyruvate | cytosol | 2.6.1.1, 2.6.1.5, 2.6.1.57 | (PLABR_RS19755 and PLABR_RS11865 and PLABR_RS04555 and PLABR_RS19840) or PLABR_RS04395 | -
rxn04674 | S-Adenosyl-L-methionine + Demethylphylloquinone => S-Adenosyl-homocysteine + H+ + Vitamin K1 | cytosol | 2.1.1.163 | PLABR_RS10290 or PLABR_RS10290 | -
(1R,6R)-6-hydroxy-2-succinylcyclohexa-2,4-diene-1-carboxylate hydrolyase (2-succinylbenzoate-forming) | SHCHC => H2O + Succinylbenzoate | cytosol | 4.2.1.113 | - | -
O-Succinylbenzoate:CoA ligase (AMP-forming) | ATP + CoA + Succinylbenzoate => PPi + AMP + H+ + Succinylbenzoyl-CoA | cytosol | 6.2.1.26 | - | -
O-Succinylbenzoyl-CoA 1,4-dihydroxy-2-naphthoate-lyase | Succinylbenzoyl-CoA => CoA + 1-4-Dihydroxy-2-naphthoate | cytosol | 4.1.3.36 | - | -
Chorismate hydroxymutase | Chorismate => Isochorismate | cytosol | 5.4.4.2, 5.4.99.6 | - | -
S-adenosyl-L-methionine:3-(all-trans-octaprenyl)benzene-1,2-diol 2-O-methyltransferase | S-Adenosyl-L-methionine + 2-Octaprenyl-6-hydroxyphenol => S-Adenosyl-homocysteine + H+ + 2-Octaprenyl-6-methoxyphenol | cytosol | 2.1.1.222 | - | -
chorismate pyruvate-lyase (4-hydroxybenzoate-forming) | Chorismate => Pyruvate + 4-Hydroxybenzoate | cytosol | 4.1.3.40 | - | -
all-trans-octaprenyl-diphosphate:4-hydroxybenzoate 3-octaprenyltransferase | 4-Hydroxybenzoate + Farnesylfarnesylgeraniol => PPi + H+ + 3-Octaprenyl-4-hydroxybenzoate | cytosol | 2.5.1.-, 2.5.1.39 | - | -
3-octaprenyl-4-hydroxybenzoate carboxy-lyase | H+ + 3-Octaprenyl-4-hydroxybenzoate => CO2 + 2-Octaprenylphenol | cytosol | 4.1.1.- | - | -

Subsystem: Ubiquinone and other terpenoid-quinone biosynthesis